blankName (saracardoso/Metabolic_Models): Glutathione metabolism
Organism: Homo sapiens
17 reactions and 33 genes.

- formylglutathione + H+ + NADH ⇌ hydroxymethylglutathione + NAD+ in the cytosol. MAR03933 (EC 1.1.1.284), encoded by ADH5. PMID 18288723.
- formylglutathione + H2O → formate + GSH + H+ in the cytosol. MAR03937 (EC 3.1.2.12), encoded by ESD. PMID 18288723. Closed in the default model.
- 2 GSH + H2O2 → GSSG + 2 H2O in the cytosol. MAR04116 (EC 1.11.1.9, 1.11.1.15), encoded by GPX7 or PRDX1 or PRDX6 or PRDX5 or GPX8 or PRDX3 or GPX4 or PRDX2 or GPX2 or GPX6 or GPX3 or GPX5 or GPX1. PMID 12427732, 2229017, 25178, 28781, 4209402, 6882790, 7437054. Closed in the default model.
- GSSG + H+ + NADH → 2 GSH + NAD+ in the cytosol. MAR03868 (EC 1.8.1.7), encoded by GSR. PMID 10781871, 12821209, 237878, 31912, 4380255, 8981046, 9621574.
- GSH + H2O → cys-gly + glutamate in the cytosol. MAR04175 (EC 2.3.2.2, 3.4.11.4), encoded by GGT5 or GGT1 or GGTLC2 or GGT7 or GGT2P or GGT6 or GGTLC3. PMID 1968061, 3511062. Closed in the default model.
- cys-gly + H2O → cysteine + glycine in the cytosol. MAR04328 (EC 3.4.11.1, 3.4.11.2), encoded by LAP3 or NPEPPS or ANPEP. PMID 16189153, 9751082. Closed in the default model.
- ATP + cysteine + glutamate → ADP + gamma-glutamyl-cysteine + H+ + Pi in the cytosol. MAR04324 (EC 6.3.2.2), encoded by GCLC and GCLM. PMID 10218110, 10978506.
- ATP + gamma-glutamyl-cysteine + glycine → ADP + GSH + H+ + Pi in the cytosol. MAR04326 (EC 6.3.2.3), encoded by GSS. PMID 10978506, 11080313, 2888673. Closed in the default model.
- alanine [cytosol] + GSH [cytosol] → (5-L-glutamyl)-L-amino acid [extracellular] + cys-gly [extracellular]. MAR08769 (EC 2.3.2.2), encoded by GGT5 or GGT1 or GGTLC2 or GGT7 or GGT2P or GGTLC1 or GGT6.
- (5-L-glutamyl)-L-amino acid [extracellular] → 5-oxoproline [cytosol] + alanine [cytosol]. MAR08770 (EC 2.3.2.4), encoded by GGCT or GGACT.
- 5-oxoproline + ATP + 2 H2O → ADP + glutamate + H+ + Pi in the cytosol. MAR03889 (EC 3.5.2.9), encoded by OPLAH. PMID 10078874, 9516961. Closed in the default model.
- cys-gly + H2O → cysteine + glycine in the extracellular. MAR04329 (EC 3.4.11.1, 3.4.11.2), encoded by LAP3 or NPEPPS or ANPEP. PMID 16189153, 9751082. Closed in the default model.
- gamma-glutamyl-cysteine → 5-oxoproline + cysteine in the cytosol. MAR04708 (EC 2.3.2.4), encoded by GGCT or GGACT. PMID 6137189. Closed in the default model.
- 2 GSH + H2O2 → GSSG + 2 H2O in the extracellular. MAR04120 (EC 1.11.1.9, 1.11.1.15), encoded by GPX7 or PRDX1 or PRDX6 or PRDX5 or GPX8 or PRDX3 or GPX4 or PRDX2 or GPX2 or GPX6 or GPX3 or GPX5 or GPX1. PMID 12427732, 2229017, 25178, 28781, 4209402, 6882790, 7437054.
- GSH + H2O → cys-gly + glutamate in the extracellular. MAR04176 (EC 2.3.2.2, 3.4.11.4), encoded by GGT5 or GGT1 or GGTLC2 or GGT7 or GGT2P or GGT6 or GGTLC3. PMID 1968061, 3511062. Closed in the default model.
- GSSG + H+ + NADH → 2 GSH + NAD+ in the mitochondria. MAR03869 (EC 1.8.1.7), encoded by GSR. PMID 10781871, 12821209, 237878, 31912, 4380255, 8981046, 9621574. Closed in the default model.
- 2 GSH + H2O2 → GSSG + 2 H2O in the mitochondria. MAR04121 (EC 1.11.1.9, 1.11.1.15), encoded by GPX7 or PRDX1 or PRDX6 or PRDX5 or GPX8 or PRDX3 or GPX4 or PRDX2 or GPX2 or GPX6 or GPX3 or GPX5 or GPX1. PMID 12427732, 2229017, 25178, 28781, 4209402, 6882790, 7437054. Closed in the default model.